One subsystem of 108.0 (lanl/friendlyNets), a genome-scale metabolic model of Spirosoma linguale: 55 reactions and 35 genes.
The model file names no subsystems; reactions are grouped by the subsystem or pathway that their identifiers have in BiGG, VMH, KEGG or MetaCyc, so a group may be only a fragment of its pathway.

- ATP + CMP + H+ ⇌ ADP + CDP in the cytosol. ATP:CMP phosphotransferase (EC 2.7.4.14, 2.7.4.25), encoded by ADB39596.1.
- CDP + trdrd → H2O + dCDP + trdox in the cytosol. 2'-Deoxycytidine diphosphate:oxidized-thioredoxin 2'-oxidoreductase (EC 1.17.4.1), encoded by ADB42318.1 or ADB41020.1.
- dCDP + ATP ⇌ dCTP + ADP in the cytosol. ATP:dCDP phosphotransferase (EC 2.7.4.6), encoded by ADB41991.1.
- Cytidine + dCTP ⇌ CMP + H+ + dCDP in the cytosol. dCTP:cytidine 5'-phosphotransferase (EC 2.7.1.48), encoded by ADB41099.1.
- dCMP + ATP + H+ ⇌ ADP + dCDP in the cytosol. ATP:dCMP phosphotransferase (EC 2.7.4.14, 2.7.4.25), encoded by ADB39596.1.
- Uridine + dCTP ⇌ H+ + UMP + dCDP in the cytosol. dCTP:uridine 5'-phosphotransferase (EC 2.7.1.48), encoded by ADB41099.1.
- dATP + Uridine ⇌ dADP + H+ + UMP in the cytosol. dATP:uridine 5'-phosphotransferase (EC 2.7.1.48), encoded by ADB41099.1.
- H2O + UMP → Phosphate + Uridine in the cytosol. Uridine 5'-monophosphate phosphohydrolase (EC 3.1.3.5), encoded by ADB40324.1 or ADB41550.1 or ADB40323.1 or ADB37712.1 or ADB42432.1 or ADB40240.1 or ADB36168.1.
- Uridine + TTP → H+ + UMP + dTDP in the cytosol. dTTP:uridine 5'-phosphotransferase (EC 2.7.1.48), encoded by ADB41099.1.
- dGTP + Uridine ⇌ H+ + UMP + dGDP in the cytosol. dGTP:uridine 5'-phosphotransferase (EC 2.7.1.48), encoded by ADB41099.1.
- ATP + H+ + UMP ⇌ ADP + UDP in the cytosol. ATP:UMP phosphotransferase (EC 2.7.4.14, 2.7.4.22, 2.7.4.4), encoded by ADB38408.1.
- Uridine + dUTP ⇌ H+ + UMP + dUDP in the cytosol. dUTP:uridine 5'-phosphotransferase (EC 2.7.1.48), encoded by ADB41099.1.
- ITP + Uridine ⇌ H+ + IDP + UMP in the cytosol. ITP:uridine 5'-phosphotransferase (EC 2.7.1.48), encoded by ADB41099.1.
- ITP + Cytidine ⇌ IDP + CMP + H+ in the cytosol. ITP:cytidine 5'-phosphotransferase (EC 2.7.1.48), encoded by ADB41099.1.
- dUTP + Cytidine ⇌ dUDP + CMP + H+ in the cytosol. dUTP:cytidine 5'-phosphotransferase (EC 2.7.1.48), encoded by ADB41099.1.
- ATP + dUDP ⇌ ADP + dUTP in the cytosol. ATP:dUDP phosphotransferase (EC 2.7.4.6), encoded by ADB41991.1.
- dGTP + Cytidine ⇌ CMP + H+ + dGDP in the cytosol. dGTP:cytidine 5'-phosphotransferase (EC 2.7.1.48), encoded by ADB41099.1.
- ATP + dTDP ⇌ ADP + TTP in the cytosol. ATP:dTDP phosphotransferase (EC 2.7.4.6), encoded by ADB41991.1.
- TTP + Cytidine → CMP + H+ + dTDP in the cytosol. dTTP:cytidine 5'-phosphotransferase (EC 2.7.1.48), encoded by ADB41099.1.
- UTP + Uridine → UDP + H+ + UMP in the cytosol. UTP:uridine 5'-phosphotransferase (EC 2.7.1.48), encoded by ADB41099.1.
- H2O + Uridine ⇌ Uracil + D-Ribose in the cytosol. Uridine ribohydrolase (EC 3.2.2.3, 3.2.2.8), encoded by ADB42505.1.
- Uracil + PRPP → PPi + H+ + UMP in the cytosol. UMP:diphosphate phospho-alpha-D-ribosyltransferase (EC 2.4.2.9), encoded by ADB39170.1 and ADB41818.1.
- Phosphate + Deoxyuridine ⇌ Uracil + deoxyribose-1-phosphate in the cytosol. deoxyuridine:orthophosphate 2-deoxy-D-ribosyltransferase (EC 2.4.2.1, 2.4.2.23, 2.4.2.3), encoded by ADB39933.1.
- H2O + Cytidine ⇌ D-Ribose + Cytosine in the cytosol. Cytidine ribohydrolase (EC 3.2.2.3, 3.2.2.8), encoded by ADB42505.1.
- Cytosine + H2O + H+ → Uracil + NH3 in the cytosol. Cytosine aminohydrolase (EC 3.5.4.1), encoded by ADB41707.1.
- GTP + Uridine → GDP + H+ + UMP in the cytosol. GTP:uridine 5'-phosphotransferase (EC 2.7.1.48), encoded by ADB41099.1.
- ATP + Uridine → ADP + H+ + UMP in the cytosol. ATP:uridine 5'-phosphotransferase (EC 2.7.1.48), encoded by ADB41099.1.
- dATP + Cytidine ⇌ CMP + H+ + dADP in the cytosol. dATP:cytidine 5'-phosphotransferase (EC 2.7.1.48), encoded by ADB41099.1.
- NADPH + H+ + trdox ⇌ NADP + trdrd in the cytosol. NADPH:oxidized-thioredoxin oxidoreductase (EC 1.6.4.5, 1.8.1.9), encoded by ADB37446.1 or ADB39281.1 or ADB40047.1 or ADB42060.1 or ADB37825.1.
- UDP + trdrd → H2O + dUDP + trdox in the cytosol. 2'-Deoxyuridine 5'-diphosphate:oxidized-thioredoxin 2'-oxidoreductase (EC 1.17.4.1), encoded by ADB42318.1 or ADB41020.1.
- ATP + CDP ⇌ ADP + CTP in the cytosol. ATP:CDP phosphotransferase (EC 2.7.4.6), encoded by ADB41991.1.
- H2O + CTP → PPi + CMP + 2 H+ in the cytosol. CTP diphosphohydrolase (diphosphate-forming) (EC 3.6.1.-, 3.6.1.65, 3.6.1.8), encoded by ADB37241.1.
- 2'-Deoxy-5-hydroxymethylcytidine-5'-diphosphate + ATP → 2'-Deoxy-5-hydroxymethylcytidine-5'-triphosphate + ADP in the cytosol. ATP:2'-deoxy-5-hydroxymethylcytidine-5'-diphosphate phosphotransferase (EC 2.7.4.6), encoded by ADB41991.1.
- H2O + dCMP → Deoxycytidine + Phosphate in the cytosol. 2'-Deoxycytidine 5'-monophosphate phosphohydrolase (EC 3.1.3.-, 3.1.3.5), encoded by ADB40324.1 or ADB41550.1 or ADB40323.1 or ADB42432.1 or ADB40240.1 or ADB36168.1 or ADB37712.1.
- H2O + H+ + dCMP → dUMP + NH3 in the cytosol. dCMP aminohydrolase (EC 3.5.4.12), encoded by ADB37972.1.
- H2O + dUMP → Phosphate + Deoxyuridine in the cytosol. 2'-Deoxyuridine 5'-monophosphate phosphohydrolase (EC 3.1.3.5), encoded by ADB40324.1 or ADB41550.1 or ADB40323.1 or ADB42432.1 or ADB40240.1 or ADB36168.1 or ADB37712.1 or ADB37712.1.
- ATP + Deoxyuridine → ADP + H+ + dUMP in the cytosol. ATP:deoxyuridine 5'-phosphotransferase (EC 2.7.1.21), encoded by ADB41134.1.
- 5-10-Methylenetetrahydrofolate + dUMP → dTMP + Dihydrofolate in the cytosol. 5,10-Methylenetetrahydrofolate:dUMP C-methyltransferase (EC 2.1.1.45), encoded by ADB38846.1.
- dTMP + H2O → Phosphate + Thymidine in the cytosol. Thymidylate 5'-phosphohydrolase (EC 3.1.3.35, 3.1.3.5), encoded by ADB40324.1 or ADB41550.1 or ADB40323.1 or ADB37712.1 or ADB42432.1 or ADB40240.1 or ADB36168.1.
- ATP + Thymidine → ADP + H+ + dTMP in the cytosol. ATP:thymidine 5'-phosphotransferase (EC 2.7.1.21), encoded by ADB41134.1.
- ATP + H+ + dTMP → ADP + dTDP in the cytosol. ATP:dTMP phosphotransferase (EC 2.7.4.12, 2.7.4.13, 2.7.4.9), no gene assigned.
- PRPP + Orotate → PPi + H+ + Orotidylic acid in the cytosol. Orotidine-5'-phosphate:diphosphate phospho-alpha-D-ribosyl-transferase (EC 2.4.2.10), encoded by ADB37489.1.
- Orotidylic acid + H+ → UMP + CO2 in the cytosol. orotidine-5'-phosphate carboxy-lyase (UMP-forming) (EC 4.1.1.23), encoded by ADB36499.1.
- H2O + S-Dihydroorotate ⇌ N-Carbamoyl-L-aspartate + H+ in the cytosol. (S)-Dihydroorotate amidohydrolase (EC 3.5.2.3), encoded by ADB42581.1 or ADB41352.1.
- H2O + CMP → Phosphate + Cytidine in the cytosol. Cytidine-5'-monophosphate phosphohydrolase (EC 3.1.3.5, 3.1.3.91), encoded by ADB40324.1 or ADB41550.1 or ADB40323.1 or ADB42432.1 or ADB40240.1 or ADB36168.1 or ADB37712.1.
- GTP + Cytidine → GDP + CMP + H+ in the cytosol. GTP:cytidine 5'-phosphotransferase (EC 2.7.1.-, 2.7.1.48), encoded by ADB41099.1.
- ATP + Cytidine → ADP + CMP + H+ in the cytosol. ATP:cytidine 5'-phosphotransferase (EC 2.7.1.-, 2.7.1.213, 2.7.1.48), encoded by ADB41099.1.
- UTP + Cytidine → UDP + CMP + H+ in the cytosol. UTP:cytidine 5'-phosphotransferase (EC 2.7.1.48), encoded by ADB41099.1.
- 5-Methylcytosine + H2O + H+ → Thymine + NH3 in the cytosol. 5-Methylcytosine aminohydrolase (EC 3.5.4.1), encoded by ADB41707.1.
- H2O + 2 ATP + L-Glutamine + H2CO3 → 2 ADP + Phosphate + L-Glutamate + 2 H+ + Carbamoylphosphate in the cytosol. hydrogen-carbonate:L-glutamine amido-ligase (ADP-forming, carbamate-phosphorylating) (EC 6.3.5.5), encoded by ADB42198.1 and ADB41723.1.
- L-Aspartate + Carbamoylphosphate → Phosphate + H+ + N-Carbamoyl-L-aspartate in the cytosol. Carbamoyl-phosphate:L-aspartate carbamoyltransferase (EC 2.1.3.2), encoded by ADB36408.1.
- ATP + UDP ⇌ ADP + UTP in the cytosol. ATP:UDP phosphotransferase (EC 2.7.4.6), encoded by ADB41991.1.
- H2O + UTP → PPi + 2 H+ + UMP in the cytosol. Uridine triphosphate pyrophosphohydrolase (EC 3.6.1.19, 3.6.1.8), encoded by ADB37241.1.
- H2O + ATP + L-Glutamine + UTP → ADP + Phosphate + L-Glutamate + CTP + 2 H+ in the cytosol. UTP:L-glutamine amido-ligase (ADP-forming) (EC 6.3.4.2), encoded by ADB38060.1.
- ATP + NH3 + UTP → ADP + Phosphate + CTP + 2 H+ in the cytosol. UTP:ammonia ligase(ADP-forming) (EC 6.3.4.2), encoded by ADB38060.1.

Subsystem: Pyrimidine metabolism